One subsystem of S6_minglc_871_04-11-2021 (andreas-wagner-uzh/community-assembly-2022), a genome-scale metabolic model of an organism or community that the file does not name: 3 reactions.
The model file names no subsystems; reactions are grouped by the subsystem or pathway that their identifiers have in BiGG, VMH, KEGG or MetaCyc, so a group may be only a fragment of its pathway.

1. (1R,2S)-1-hydroxybutane-1,2,4-tricarboxylate:NAD+ oxidoreductase
   NAD + Homoisocitrate <-> NADH + CO2 + H+ + 2-Oxoadipate  (cytosol)

2. meso-2,6-diaminoheptanedioate:NADP+ oxidoreductase (deaminating)
   H2O + NADP + 26dap-M <-> NADPH + NH3 + H+ + L-2-Amino-6-oxopimelate  (cytosol)

3. rxn03012
   L-2-Amino-6-oxopimelate <-> H2O + thdp  (cytosol)

Subsystem: Lysine biosynthesis